One subsystem of 1965664.0 (lanl/friendlyNets), a genome-scale metabolic model of Flavonifractor sp. An9: 13 reactions and 8 genes.
The model file names no subsystems; reactions are grouped by the subsystem or pathway that their identifiers have in BiGG, VMH, KEGG or MetaCyc, so a group may be only a fragment of its pathway.

1. 1-Deoxy-D-xylulose-5-phosphate isomeroreductase, EC 1.1.1.267
   2-C-methyl-D-erythritol4-phosphate + NADP <-> 1-deoxy-D-xylulose5-phosphate + NADPH + H+  (cytosol)
   Genes: WP_087399063.1

2. CTP: 2-C-Methyl-D-erythritol 4-phosphate cytidylyltransferase, EC 2.7.7.60
   CTP + 2-C-methyl-D-erythritol4-phosphate -> PPi + 4--cytidine5-diphospho-2-C-methyl-D-erythritol  (cytosol)
   Genes: WP_087398637.1

3. ATP:4-(Cytidine 5'-diphospho)-2-C-methyl-D-erythritol 2-phosphotransferase, EC 2.7.1.148
   4--cytidine5-diphospho-2-C-methyl-D-erythritol + ATP -> ADP + H+ + 2-phospho-4--cytidine5-diphospho-2-C-methyl-D-erythritol  (cytosol)
   Genes: WP_087399557.1

4. 2-Phospho-4-(cytidine 5'-diphospho)-2-C-methyl-D-erythritol CMP-lyase (cyclizing), EC 4.6.1.12
   2-phospho-4--cytidine5-diphospho-2-C-methyl-D-erythritol <-> 2-C-methyl-D-erythritol2-4-cyclodiphosphate + CMP  (cytosol)
   Genes: WP_087398638.1

5. (E)-4-hydroxy-3-methylbut-2-en-1-yl-diphosphate:oxidized ferredoxinoxidoreductase (hydrating), EC 1.17.7.1
   2 H+ + 2-C-methyl-D-erythritol2-4-cyclodiphosphate + 2 Reducedferredoxin -> H2O + 1-Hydroxy-2-methyl-2-butenyl 4-diphosphate + 2 Oxidizedferredoxin  (cytosol)

6. 1-hydroxy-2-methyl-2-(E)-butenyl 4-diphosphate reductase (dmpp), EC 1.17.1.2
   1-Hydroxy-2-methyl-2-butenyl 4-diphosphate + NADH + H+ -> DMAPP + H2O + NAD  (cytosol)
   Genes: WP_087398636.1

7. Dimethylallyl-diphosphate:isopentenyl-diphosphate, EC 2.5.1.1
   Isopentenyldiphosphate + DMAPP -> PPi + H+ + Geranyldiphosphate  (cytosol)

8. Geranyl-diphosphate:isopentenyl-diphosphate geranyltrans-transferase, EC 2.5.1.10
   Geranyldiphosphate + Isopentenyldiphosphate -> PPi + H+ + Farnesyldiphosphate  (cytosol)
   Genes: WP_087329020.1

9. (2E,6E)-farnesyl-diphosphate:isopentenyl-diphosphate farnesyltranstransferase (adding 4 isopentenyl units), EC 2.5.1.30
   4 Isopentenyldiphosphate + Farnesyldiphosphate -> 4 PPi + 4 H+ + all-trans-Heptaprenyl diphosphate  (cytosol)
   Genes: WP_087266757.1 or WP_087399425.1

10. isopentenyl-diphosphate:NAD(P)+ oxidoreductase, EC 1.17.1.2
   NADPH + H+ + 1-Hydroxy-2-methyl-2-butenyl 4-diphosphate -> H2O + NADP + Isopentenyldiphosphate  (cytosol)
   Genes: WP_087398636.1

11. (2E,6E)-farnesyl-diphosphate:isopentenyl-diphosphate cistransferase (adding 8 isopentenyl units), EC 2.5.1.31
   7 Isopentenyldiphosphate + trans,trans,cis-Geranylgeranyl diphosphate -> 7 PPi + 7 H+ + Bactoprenyl diphosphate  (cytosol)

12. S-Adenosyl-L-methionine:protein-C-terminal-S-farnesyl-L-cysteine O-methyltransferase, EC 2.1.1.100
   Protein C-terminal S-farnesyl-L-cysteine methyl ester + S-Adenosyl-homocysteine -> Protein C-terminal S-farnesyl-L-cysteine + S-Adenosyl-L-methionine  (cytosol)

13. prenylcycteine methylesterase, EC 3.1.1.-
   H+ + Methanol + Protein C-terminal S-farnesyl-L-cysteine -> H2O + Protein C-terminal S-farnesyl-L-cysteine methyl ester  (cytosol)

Genes: WP_087399063.1, WP_087398638.1, WP_087399557.1, WP_087398636.1, WP_087398637.1, WP_087329020.1, WP_087266757.1, WP_087399425.1

Subsystem: Terpenoid backbone biosynthesis